One subsystem of AGORA2 Staphylococcus aureus M1083, a genome-scale metabolic model of Staphylococcus aureus M1083, version 2.01: 160 reactions and 22 genes.

1. 14-methyl-hexa-decanoyl-ACP[acyl-carrier-protein] transferase, EC 2.3.1.180
   14-methyl-hexa-decanoyl-ACP + CoA ⇌ acyl carrier protein + fa12coa,Anteiso-C17:0 CoA Anteisoheptadecanoyl-CoA  (cytosol)
   Genes: WW3_RS09440

2. 2-methylbutanoyl-CoA[acyl-carrier-protein] transferase, EC 2.3.1.180
   2-methylbutanoyl-CoA(4-) + acyl carrier protein ⇌ 2-methylbutanoyl-ACP,2-methylbutyryl-ACP + CoA  (cytosol)
   Genes: WW3_RS09440

3. 12-methyl-tetra-decanoyl-ACP[acyl-carrier-protein] transferase, EC 2.3.1.180
   12-methyl-tetra-decanoyl-ACP + CoA ⇌ acyl carrier protein + fa4coa,Anteiso-C15:0 CoA Anteisopentadecanoyl-CoA  (cytosol)
   Genes: WW3_RS09440

4. 2-methylpropionyl-CoA[acyl-carrier-protein] transferase, EC 2.3.1.180
   acyl carrier protein + isobutyryl-CoA(4-) ⇌ 2-methylpropionyl-ACP,isobutyryl-ACP + CoA  (cytosol)
   Genes: WW3_RS09440

5. 14-methyl-pentadecanoyl-ACP[acyl-carrier-protein] transferase, EC 2.3.1.180
   14-methyl-pentadecanoyl-ACP + CoA ⇌ acyl carrier protein + fa6coa,Iso-C16:0 CoA Isohexadecanoyl-CoA  (cytosol)
   Genes: WW3_RS09440

6. 15-methyl-hexa-decanoyl-ACP[acyl-carrier-protein] transferase, EC 2.3.1.180
   15-methyl-hexa-decanoyl-ACP + CoA ⇌ acyl carrier protein + fa11coa, Iso-C17:0 CoA Isoheptadecanoyl-CoA  (cytosol)
   Genes: WW3_RS09440

7. 13-methyl-tetra-decanoyl-ACP[acyl-carrier-protein] transferase, EC 2.3.1.180
   13-methyl-tetra-decanoyl-ACP + CoA ⇌ acyl carrier protein + fa3coa,Iso-C15:0 CoA Isopentadecanoyl-CoA  (cytosol)
   Genes: WW3_RS09440

8. 12-methyl-tridecanoyl-ACP[acyl-carrier-protein] transferase, EC 2.3.1.180
   12-methyl-tridecanoyl-ACP + CoA ⇌ acyl carrier protein + fa1coa,Iso-C14:0 CoA Isotetradecanoyl-CoA  (cytosol)
   Genes: WW3_RS09440

9. 3-methylbutanoyl-CoA[acyl-carrier-protein] transferase, EC 2.3.1.180
   acyl carrier protein + Isovaleryl-CoA ⇌ 3-methylbutanoyl-ACP,isovaleryl-ACP + CoA  (cytosol)
   Genes: WW3_RS09440

10. hexadecanoyl-ACP[acyl-carrier-protein] transferase, EC 2.3.1.180
   CoA + Palmitoyl-ACP (n-C16:0ACP) ⇌ acyl carrier protein + Palmitoyl-CoA (n-C16:0CoA)  (cytosol)
   Genes: WW3_RS09440

11. stearyl-ACP[acyl-carrier-protein] transferase, EC 2.3.1.180
   CoA + Octadecanoyl-ACP (n-C18:0ACP) ⇌ acyl carrier protein + Stearoyl-CoA (n-C18:0CoA)  (cytosol)
   Genes: WW3_RS09440

12. tetradecanoyl-ACP[acyl-carrier-protein] transferase, EC 2.3.1.180
   CoA + Myristoyl-ACP (n-C14:0ACP) ⇌ acyl carrier protein + Tetradecanoyl-CoA (n-C14:0CoA)  (cytosol)
   Genes: WW3_RS09440

13. myristoyl-1-acylglycerol-3-phosphate O-acyltransferase, EC 2.3.1.51
   1-tetradecanoyl-sn-glycerol 3-phosphate + Tetradecanoyl-CoA (n-C14:0CoA) → CoA + 1,2-ditetradecanoyl-sn-glycerol 3-phosphate  (cytosol)
   Genes: WW3_RS11885

14. CDP-diacylglycerol synthetase (n-C14:0), EC 2.7.7.41
   CTP + H+ + 1,2-ditetradecanoyl-sn-glycerol 3-phosphate → CDP-1,2-ditetradecanoylglycerol + Diphosphate  (cytosol)
   Genes: WW3_RS09600

15. Phosphatidylglycerol synthase (n-C14:0), EC 2.7.8.5
   CDP-1,2-ditetradecanoylglycerol + Glycerol 3-phosphate → CMP + H+ + Phosphatidylglycerophosphate (ditetradecanoyl, n-C14:0)  (cytosol)
   Genes: WW3_RS09710

16. stearoyl-1-acylglycerol-3-phosphate O-acyltransferase, EC 2.3.1.51
   1-octadecanoyl-sn-glycerol 3-phosphate + Stearoyl-CoA (n-C18:0CoA) → CoA + 1,2-dioctadecanoyl-sn-glycerol 3-phosphate  (cytosol)
   Genes: WW3_RS11885

17. CDP-diacylglycerol synthetase (n-C18:0), EC 2.7.7.41
   CTP + H+ + 1,2-dioctadecanoyl-sn-glycerol 3-phosphate → CDP-1,2-dioctadecanoylglycerol + Diphosphate  (cytosol)
   Genes: WW3_RS09600

18. Phosphatidylglycerol synthase (n-C18:0), EC 2.7.8.5
   CDP-1,2-dioctadecanoylglycerol + Glycerol 3-phosphate → CMP + H+ + Phosphatidylglycerophosphate (dioctadecanoyl, n-C18:0)  (cytosol)
   Genes: WW3_RS09710

19. phosphatidylglycerol phosphate phosphatase (n-C18:0), EC 3.1.3.27
   H2O + Phosphatidylglycerophosphate (dioctadecanoyl, n-C18:0) → Phosphatidylglycerol (dioctadecanoyl, n-C18:0) + phosphate  (cytosol)

20. stearoyl-cardiolipin synthase, EC 2.7.8.-
   2 Phosphatidylglycerol (dioctadecanoyl, n-C18:0) ⇌ cardiolipin (tetraoctadecanoyl, n-C18:0) + Glycerol  (cytosol)
   Genes: WW3_RS09890

21. myristoyl-cardiolipin synthase, EC 2.7.8.-
   2 Phosphatidylglycerol (ditetradecanoyl, n-C14:0) ⇌ cardiolipin (tetratetradecanoyl, n-C14:0) + Glycerol  (cytosol)
   Genes: WW3_RS09890

22. palmitoyl-cardiolipin synthase, EC 2.7.8.-
   2 Phosphatidylglycerol (dihexadecanoyl, n-C16:0) ⇌ cardiolipin (tetrahexadecanoyl, n-C16:0) + Glycerol  (cytosol)
   Genes: WW3_RS09890

23. anteisopentadecanoyl-cardiolipin synthase, EC 2.7.8.-
   2 Phosphatidylglycerol (12-methyl-tetradecanoyl, anteiso-C15) ⇌ cardiolipin (12-methyl-tetradecanoyl, anteiso-C15) + Glycerol  (cytosol)
   Genes: WW3_RS09890

24. anteisoheptadecanoyl-cardiolipin synthase, EC 2.7.8.-
   2 Phosphatidylglycerol (14-methyl-hexadecanoyl, anteiso-C17) ⇌ cardiolipin (14-methyl-hexadecanoyl, anteiso-C17) + Glycerol  (cytosol)
   Genes: WW3_RS09890

25. isotetradecanoyl-cardiolipin synthase, EC 2.7.8.-
   2 Phosphatidylglycerol (12-methyltridecanoyl, iso-C14) ⇌ cardiolipin (12-methyl-tridecanoyl, iso-C14) + Glycerol  (cytosol)
   Genes: WW3_RS09890

26. isopentadecanoyl-cardiolipin synthase, EC 2.7.8.-
   2 Phosphatidylglycerol (13-methyltetradecanoyl, iso-C15) ⇌ cardiolipin (13-methyl-tetradecanoyl, iso-C15) + Glycerol  (cytosol)
   Genes: WW3_RS09890

27. isohexadecanoyl-cardiolipin synthase, EC 2.7.8.-
   2 Phosphatidylglycerol (14-methylpentadecanoyl, iso-C16) ⇌ cardiolipin (14-methyl-pentadecanoyl, iso-C16) + Glycerol  (cytosol)
   Genes: WW3_RS09890

28. isoheptadecanoyl-cardiolipin synthase, EC 2.7.8.-
   2 Phosphatidylglycerol (15-methyl-hexadecanoyl, iso-C17) ⇌ cardiolipin (15-methyl-hexadecanoyl, iso-C17) + Glycerol  (cytosol)
   Genes: WW3_RS09890

29. Glycerol Kinase, EC 2.7.1.30
   ATP + Glycerol → ADP + Glycerol 3-phosphate + H+  (cytosol)
   Genes: WW3_RS09790

30. glycerol-3-phosphate acyltransferase (C12:0), EC 2.3.1.15
   Dodecanoyl-ACP (n-C12:0ACP) + Glycerol 3-phosphate → 1-acyl-sn-glycerol 3-phosphate(2-) + acyl carrier protein  (cytosol)
   Genes: WW3_RS10060 and WW3_RS09435

31. 1-tetradecanoyl-sn-glycerol 3-phosphate O-acyltransferase (n-C12:0), EC 2.3.1.51
   1-acyl-sn-glycerol 3-phosphate(2-) + Dodecanoyl-ACP (n-C12:0ACP) → acyl carrier protein + 1,2-didodecanoyl-sn-glycerol 3-phosphate  (cytosol)
   Genes: WW3_RS11885

32. CDP-diacylglycerol synthetase (n-C12:0), EC 2.7.7.41
   CTP + H+ + 1,2-didodecanoyl-sn-glycerol 3-phosphate → CDP-1,2-didodecanoylglycerol + Diphosphate  (cytosol)
   Genes: WW3_RS09600

33. Phosphatidylglycerol synthase (n-C12:0), EC 2.7.8.5
   CDP-1,2-didodecanoylglycerol + Glycerol 3-phosphate → CMP + H+ + Phosphatidylglycerophosphate (didodecanoyl, n-C12:0)  (cytosol)
   Genes: WW3_RS09710

34. Lysophospholipase L1 (2-acylglycerophosphotidate, n-C12:0), EC 3.1.1.5
   1-acyl-sn-glycerol 3-phosphate(2-) + H2O → laurate + Glycerol 3-phosphate + H+  (cytosol)
   Genes: WW3_RS12065 or WW3_RS09800

35. glycerol-3-phosphate acyltransferase (C14:0), EC 2.3.1.15
   Glycerol 3-phosphate + Myristoyl-ACP (n-C14:0ACP) → 1-tetradecanoyl-sn-glycerol 3-phosphate + acyl carrier protein  (cytosol)
   Genes: WW3_RS09435 and WW3_RS10060

36. 1-tetradecanoyl-sn-glycerol 3-phosphate O-acyltransferase (n-C14:0), EC 2.3.1.51
   1-tetradecanoyl-sn-glycerol 3-phosphate + Myristoyl-ACP (n-C14:0ACP) → acyl carrier protein + 1,2-ditetradecanoyl-sn-glycerol 3-phosphate  (cytosol)
   Genes: WW3_RS11885

37. Lysophospholipase L1 (2-acylglycerophosphotidate, n-C14:0), EC 3.1.1.5
   1-tetradecanoyl-sn-glycerol 3-phosphate + H2O → Glycerol 3-phosphate + H+ + tetradecanoate (n-C14:0)  (cytosol)
   Genes: WW3_RS12065 or WW3_RS09800

38. glycerol-3-phosphate acyltransferase (C14:1), EC 2.3.1.15
   Glycerol 3-phosphate + cis-tetradec-7-enoyl-[acyl-carrier protein] (n-C14:1) → 1-tetradec-7-enoyl-sn-glycerol 3-phosphate + acyl carrier protein  (cytosol)
   Genes: WW3_RS09435 and WW3_RS10060

39. 1-tetradec-7-enoyl-sn-glycerol 3-phosphate O-acyltransferase (n-C14:1), EC 2.3.1.51
   1-tetradec-7-enoyl-sn-glycerol 3-phosphate + cis-tetradec-7-enoyl-[acyl-carrier protein] (n-C14:1) → acyl carrier protein + 1,2-ditetradec-7-enoyl-sn-glycerol 3-phosphate  (cytosol)
   Genes: WW3_RS11885

40. CDP-diacylglycerol synthetase (n-C14:1), EC 2.7.7.41
   CTP + H+ + 1,2-ditetradec-7-enoyl-sn-glycerol 3-phosphate → CDP-1,2-ditetradec-7-enoylglycerol + Diphosphate  (cytosol)
   Genes: WW3_RS09600

41. Phosphatidylglycerol synthase (n-C14:1), EC 2.7.8.5
   CDP-1,2-ditetradec-7-enoylglycerol + Glycerol 3-phosphate → CMP + H+ + Phosphatidylglycerophosphate (ditetradec-7-enoyl, n-C14:1)  (cytosol)
   Genes: WW3_RS09710

42. Lysophospholipase L1 (2-acylglycerophosphotidate, n-C14:1), EC 3.1.1.5
   1-tetradec-7-enoyl-sn-glycerol 3-phosphate + H2O → Glycerol 3-phosphate + H+ + tetradecenoate (n-C14:1)  (cytosol)
   Genes: WW3_RS12065 or WW3_RS09800

43. glycerol-3-phosphate acyltransferase (C16:0), EC 2.3.1.15
   Glycerol 3-phosphate + Palmitoyl-ACP (n-C16:0ACP) → 1-hexadecanoyl-sn-glycerol 3-phosphate + acyl carrier protein  (cytosol)
   Genes: WW3_RS10060 and WW3_RS09435

44. palmitoyl-1-acylglycerol-3-phosphate O-acyltransferase, EC 2.3.1.51
   1-hexadecanoyl-sn-glycerol 3-phosphate + Palmitoyl-CoA (n-C16:0CoA) → CoA + 1,2-dihexadecanoyl-sn-glycerol 3-phosphate  (cytosol)
   Genes: WW3_RS11885

45. CDP-diacylglycerol synthetase (n-C16:0), EC 2.7.7.41
   CTP + H+ + 1,2-dihexadecanoyl-sn-glycerol 3-phosphate → CDP-1,2-dihexadecanoylglycerol + Diphosphate  (cytosol)
   Genes: WW3_RS09600

46. Phosphatidylglycerol synthase (n-C16:0), EC 2.7.8.5
   CDP-1,2-dihexadecanoylglycerol + Glycerol 3-phosphate → CMP + H+ + Phosphatidylglycerophosphate (dihexadecanoyl, n-C16:0)  (cytosol)
   Genes: WW3_RS09710

47. 1-hexadecanoyl-sn-glycerol 3-phosphate O-acyltransferase (n-C16:0), EC 2.3.1.51
   1-hexadecanoyl-sn-glycerol 3-phosphate + Palmitoyl-ACP (n-C16:0ACP) → acyl carrier protein + 1,2-dihexadecanoyl-sn-glycerol 3-phosphate  (cytosol)
   Genes: WW3_RS11885

48. Lysophospholipase L1 (2-acylglycerophosphotidate, n-C16:0), EC 3.1.1.5
   1-hexadecanoyl-sn-glycerol 3-phosphate + H2O → Glycerol 3-phosphate + H+ + Hexadecanoate (n-C16:0)  (cytosol)
   Genes: WW3_RS09800 or WW3_RS12065

49. glycerol-3-phosphate acyltransferase (C16:1), EC 2.3.1.15
   Glycerol 3-phosphate + cis-hexadec-9-enoyl-[acyl-carrier protein] (n-C16:1) → 1-hexadec-9-enoyl-sn-glycerol 3-phosphate + acyl carrier protein  (cytosol)
   Genes: WW3_RS09435 and WW3_RS10060

50. 1-hexadec-7-enoyl-sn-glycerol 3-phosphate O-acyltransferase (n-C16:1), EC 2.3.1.51
   1-hexadec-9-enoyl-sn-glycerol 3-phosphate + cis-hexadec-9-enoyl-[acyl-carrier protein] (n-C16:1) → acyl carrier protein + 1,2-dihexadec-9-enoyl-sn-glycerol 3-phosphate  (cytosol)
   Genes: WW3_RS11885

51. CDP-diacylglycerol synthetase (n-C16:1), EC 2.7.7.41
   CTP + H+ + 1,2-dihexadec-9-enoyl-sn-glycerol 3-phosphate → CDP-1,2-dihexadec-9-enoylglycerol + Diphosphate  (cytosol)
   Genes: WW3_RS09600

52. Phosphatidylglycerol synthase (n-C16:1), EC 2.7.8.5
   CDP-1,2-dihexadec-9-enoylglycerol + Glycerol 3-phosphate → CMP + H+ + Phosphatidylglycerophosphate (dihexadec-9-enoyl, n-C16:1)  (cytosol)
   Genes: WW3_RS09710

53. Lysophospholipase L1 (2-acylglycerophosphotidate, n-C16:1), EC 3.1.1.5
   1-hexadec-9-enoyl-sn-glycerol 3-phosphate + H2O → Glycerol 3-phosphate + H+ + Hexadecenoate (n-C16:1)  (cytosol)
   Genes: WW3_RS12065 or WW3_RS09800

54. glycerol-3-phosphate acyltransferase (C18:0), EC 2.3.1.15
   Glycerol 3-phosphate + Octadecanoyl-ACP (n-C18:0ACP) → 1-octadecanoyl-sn-glycerol 3-phosphate + acyl carrier protein  (cytosol)
   Genes: WW3_RS09435 and WW3_RS10060

55. 1-octadecanoyl-sn-glycerol 3-phosphate O-acyltransferase (n-C18:0), EC 2.3.1.51
   1-octadecanoyl-sn-glycerol 3-phosphate + Octadecanoyl-ACP (n-C18:0ACP) → acyl carrier protein + 1,2-dioctadecanoyl-sn-glycerol 3-phosphate  (cytosol)
   Genes: WW3_RS11885

56. Phosphatidate phosphatase (n-C18:0), EC 3.1.3.4
   H2O + 1,2-dioctadecanoyl-sn-glycerol 3-phosphate → 1,2-Diacyl-sn-glycerol (dioctadecanoyl, n-C18:0) + phosphate  (cytosol)

57. diacylglycerol kinase (n-C18:0), EC 2.7.1.107
   1,2-Diacyl-sn-glycerol (dioctadecanoyl, n-C18:0) + ATP → ADP + H+ + 1,2-dioctadecanoyl-sn-glycerol 3-phosphate  (cytosol)
   Genes: WW3_RS11090

58. Lysophospholipase L1 (2-acylglycerophosphotidate, n-C18:0), EC 3.1.1.5
   1-octadecanoyl-sn-glycerol 3-phosphate + H2O → Glycerol 3-phosphate + H+ + octadecanoate (n-C18:0)  (cytosol)
   Genes: WW3_RS12065 or WW3_RS09800

59. glycerol-3-phosphate acyltransferase (C18:1), EC 2.3.1.15
   Glycerol 3-phosphate + cis-octadec-11-enoyl-[acyl-carrier protein] (n-C18:1) → 1-octadec-11-enoyl-sn-glycerol 3-phosphate + acyl carrier protein  (cytosol)
   Genes: WW3_RS10060 and WW3_RS09435

60. 1-octadec-7-enoyl-sn-glycerol 3-phosphate O-acyltransferase (n-C18:1), EC 2.3.1.51
   1-octadec-11-enoyl-sn-glycerol 3-phosphate + cis-octadec-11-enoyl-[acyl-carrier protein] (n-C18:1) → acyl carrier protein + 1,2-dioctadec-11-enoyl-sn-glycerol 3-phosphate  (cytosol)
   Genes: WW3_RS11885

61. CDP-diacylglycerol synthetase (n-C18:1), EC 2.7.7.41
   CTP + H+ + 1,2-dioctadec-11-enoyl-sn-glycerol 3-phosphate → CDP-1,2-dioctadec-11-enoylglycerol + Diphosphate  (cytosol)
   Genes: WW3_RS09600

62. Phosphatidylglycerol synthase (n-C18:1), EC 2.7.8.5
   CDP-1,2-dioctadec-11-enoylglycerol + Glycerol 3-phosphate → CMP + H+ + Phosphatidylglycerophosphate (dioctadec-11-enoyl, n-C18:1)  (cytosol)
   Genes: WW3_RS09710

63. Lysophospholipase L1 (2-acylglycerophosphotidate, n-C18:1), EC 3.1.1.5
   1-octadec-11-enoyl-sn-glycerol 3-phosphate + H2O → Glycerol 3-phosphate + H+ + octadecenoate (n-C18:1)  (cytosol)
   Genes: WW3_RS12065 or WW3_RS09800

64. anteisopentadecanoyl-glycerol-3-phosphate O-acyltransferase, EC 2.3.1.15
   fa4coa,Anteiso-C15:0 CoA Anteisopentadecanoyl-CoA + Glycerol 3-phosphate + H+ → 1-anteisopentadecanoyl-sn-glycerol 3-phosphate (12-methyl-tetradecanoyl, anteiso-C15) + CoA  (cytosol)
   Genes: WW3_RS10060 and WW3_RS09435

65. anteisopentadecanoyl-1-acylglycerol-3-phosphate O-acyltransferase, EC 2.3.1.51
   1-anteisopentadecanoyl-sn-glycerol 3-phosphate (12-methyl-tetradecanoyl, anteiso-C15) + fa4coa,Anteiso-C15:0 CoA Anteisopentadecanoyl-CoA → CoA + H+ + 1,2-dianteisopentadecanoyl-sn-glycerol 3-phosphate (12-methyl-tetradecanoyl, anteiso-C15)  (cytosol)
   Genes: WW3_RS11885

66. anteisopentadecanoyl-phosphatidate cytidylyltransferase, EC 2.7.7.41
   CTP + H+ + 1,2-dianteisopentadecanoyl-sn-glycerol 3-phosphate (12-methyl-tetradecanoyl, anteiso-C15) → CDP-1,2-dianteisopentadecanoylglycerol (12-methyl-tetradecanoyl, anteiso-C15) + Diphosphate  (cytosol)
   Genes: WW3_RS09600

67. anteisopentadecanoyl-CDPdiacylglycerolsn-glycerol-3-phosphate 3-phosphatidyltransferase, EC 2.7.8.5
   CDP-1,2-dianteisopentadecanoylglycerol (12-methyl-tetradecanoyl, anteiso-C15) + Glycerol 3-phosphate → CMP + H+ + Phosphatidylglycerophosphate (12-methyl-tetradecanoyl, anteiso-C15)  (cytosol)
   Genes: WW3_RS09710

68. anteisoheptadecanoyl-glycerol-3-phosphate O-acyltransferase, EC 2.3.1.15
   fa12coa,Anteiso-C17:0 CoA Anteisoheptadecanoyl-CoA + Glycerol 3-phosphate → 1-anteisoheptadecanoyl-sn-glycerol 3-phosphate (14-methyl-hexadecanoyl, anteiso-C17) + CoA  (cytosol)
   Genes: WW3_RS10060 and WW3_RS09435

69. anteisoheptadecanoyl-1-acylglycerol-3-phosphate O-acyltransferase, EC 2.3.1.51
   1-anteisoheptadecanoyl-sn-glycerol 3-phosphate (14-methyl-hexadecanoyl, anteiso-C17) + fa12coa,Anteiso-C17:0 CoA Anteisoheptadecanoyl-CoA → CoA + 1,2-dianteisoheptadecanoyl-sn-glycerol 3-phosphate (14-methyl-hexadecanoyl, anteiso-C17)  (cytosol)
   Genes: WW3_RS11885

70. anteisoheptadecanoyl-phosphatidate cytidylyltransferase, EC 2.7.7.41
   CTP + H+ + 1,2-dianteisoheptadecanoyl-sn-glycerol 3-phosphate (14-methyl-hexadecanoyl, anteiso-C17) → CDP-1,2-dianteisoheptadecanoylglycerol (14-methyl-hexadecanoyl, anteiso-C17) + Diphosphate  (cytosol)
   Genes: WW3_RS09600

71. anteisoheptadecanoyl-CDPdiacylglycerolsn-glycerol-3-phosphate 3-phosphatidyltransferase, EC 2.7.8.5
   CDP-1,2-dianteisoheptadecanoylglycerol (14-methyl-hexadecanoyl, anteiso-C17) + Glycerol 3-phosphate → CMP + H+ + Phosphatidylglycerophosphate (14-methyl-hexadecanoyl, anteiso-C17)  (cytosol)
   Genes: WW3_RS09710

72. anteisoheptadecanoyl-Phosphatidylglycerophosphate phosphohydrolase, EC 3.1.3.27
   H2O + Phosphatidylglycerophosphate (14-methyl-hexadecanoyl, anteiso-C17) → Phosphatidylglycerol (14-methyl-hexadecanoyl, anteiso-C17) + phosphate  (cytosol)

73. anteisoheptadecanoyl-CDPdiacylglycerol-serine O-phosphatidyltransferase, EC 2.7.8.8
   CDP-1,2-dianteisoheptadecanoylglycerol (14-methyl-hexadecanoyl, anteiso-C17) + L-serine → CMP + H+ + Phosphatidylserine (14-methyl-hexadecanoyl, anteiso-C17)  (cytosol)

74. anteisoheptadecanoyl-phosphatidylserine decarboxylase, EC 4.1.1.65
   H+ + Phosphatidylserine (14-methyl-hexadecanoyl, anteiso-C17) → CO2 + Phosphatidylethanolamine (14-methyl-hexadecanoyl, anteiso-C17)  (cytosol)

75. anteisoheptadecanoyl-phosphatidic acid phosphatase, EC 3.1.3.4
   H2O + 1,2-dianteisoheptadecanoyl-sn-glycerol 3-phosphate (14-methyl-hexadecanoyl, anteiso-C17) → 1,2-Dianteisoheptadecanoyl-sn-glycerol + phosphate  (cytosol)

76. anteisoheptadecanoyl-UDP-glucosyltransferase (monoglucosyl)
   1,2-Dianteisoheptadecanoyl-sn-glycerol + UDPglucose ⇌ H+ + Monoglucosyl-1,2 dianteisoheptadecanoylglycerol + UDP  (cytosol)
   Genes: WW3_RS08235

77. anteisoheptadecanoyl-UDP-glucosyltransferase (diglucosyl)
   Monoglucosyl-1,2 dianteisoheptadecanoylglycerol + UDPglucose ⇌ Diglucosyl-1,2 dianteisoheptadecanoylglycerol + H+ + UDP  (cytosol)
   Genes: WW3_RS08235

78. anteisoheptadecanoyl-Diacylglycerol kinase, EC 2.7.1.107
   1,2-Dianteisoheptadecanoyl-sn-glycerol + ATP → ADP + H+ + 1,2-dianteisoheptadecanoyl-sn-glycerol 3-phosphate (14-methyl-hexadecanoyl, anteiso-C17)  (cytosol)
   Genes: WW3_RS11090

79. isotetradecanoyl-glycerol-3-phosphate O-acyltransferase, EC 2.3.1.15
   Glycerol 3-phosphate + H+ + fa1coa,Iso-C14:0 CoA Isotetradecanoyl-CoA → 1-isotetradecanoyl-sn-glycerol 3-phosphate (12-methyl-tridecanoyl, iso-C14) + CoA  (cytosol)
   Genes: WW3_RS10060 and WW3_RS09435

80. isotetradecanoyl-1-acylglycerol-3-phosphate O-acyltransferase, EC 2.3.1.51
   1-isotetradecanoyl-sn-glycerol 3-phosphate (12-methyl-tridecanoyl, iso-C14) + fa1coa,Iso-C14:0 CoA Isotetradecanoyl-CoA → CoA + H+ + 1,2-diisotetradecanoyl-sn-glycerol 3-phosphate (12-methyl-tridecanoyl, iso-C14)  (cytosol)
   Genes: WW3_RS11885

81. isotetradecanoyl-phosphatidate cytidylyltransferase, EC 2.7.7.41
   CTP + H+ + 1,2-diisotetradecanoyl-sn-glycerol 3-phosphate (12-methyl-tridecanoyl, iso-C14) → CDP-1,2-diisotetradecanoylglycerol (12-methyl-tridecanoyl, iso-C14) + Diphosphate  (cytosol)
   Genes: WW3_RS09600

82. isotetradecanoyl-CDPdiacylglycerolsn-glycerol-3-phosphate 3-phosphatidyltransferase, EC 2.7.8.5
   CDP-1,2-diisotetradecanoylglycerol (12-methyl-tridecanoyl, iso-C14) + Glycerol 3-phosphate → CMP + H+ + Phosphatidylglycerophosphate (12-methyltridecanoyl, iso-C14)  (cytosol)
   Genes: WW3_RS09710

83. isopentadecanoyl-glycerol-3-phosphate O-acyltransferase, EC 2.3.1.15
   Glycerol 3-phosphate + H+ + fa3coa,Iso-C15:0 CoA Isopentadecanoyl-CoA → 1-isopentadecanoyl-sn-glycerol 3-phosphate (13-methyl-tetradecanoyl, iso-C15) + CoA  (cytosol)
   Genes: WW3_RS10060 and WW3_RS09435

84. isopentadecanoyl-1-acylglycerol-3-phosphate O-acyltransferase, EC 2.3.1.51
   1-isopentadecanoyl-sn-glycerol 3-phosphate (13-methyl-tetradecanoyl, iso-C15) + fa3coa,Iso-C15:0 CoA Isopentadecanoyl-CoA → CoA + H+ + 1,2-diisopentadecanoyl-sn-glycerol 3-phosphate (13-methyl-tetradecanoyl, iso-C15)  (cytosol)
   Genes: WW3_RS11885

85. isopentadecanoyl-phosphatidate cytidylyltransferase, EC 2.7.7.41
   CTP + H+ + 1,2-diisopentadecanoyl-sn-glycerol 3-phosphate (13-methyl-tetradecanoyl, iso-C15) → CDP-1,2-diisopentadecanoylglycerol (13-methyl-tetradecanoyl, iso-C15) + Diphosphate  (cytosol)
   Genes: WW3_RS09600

86. isopentadecanoyl-CDPdiacylglycerolsn-glycerol-3-phosphate 3-phosphatidyltransferase, EC 2.7.8.5
   CDP-1,2-diisopentadecanoylglycerol (13-methyl-tetradecanoyl, iso-C15) + Glycerol 3-phosphate → CMP + H+ + Phosphatidylglycerophosphate (13-methyltetradecanoyl, iso-C15)  (cytosol)
   Genes: WW3_RS09710

87. isohexadecanoyl-glycerol-3-phosphate O-acyltransferase, EC 2.3.1.15
   Glycerol 3-phosphate + H+ + fa6coa,Iso-C16:0 CoA Isohexadecanoyl-CoA → 1-isohexadecanoyl-sn-glycerol 3-phosphate (14-methyl-pentadecanoyl, iso-C16) + CoA  (cytosol)
   Genes: WW3_RS10060 and WW3_RS09435

88. isohexadecanoyl-1-acylglycerol-3-phosphate O-acyltransferase, EC 2.3.1.51
   1-isohexadecanoyl-sn-glycerol 3-phosphate (14-methyl-pentadecanoyl, iso-C16) + fa6coa,Iso-C16:0 CoA Isohexadecanoyl-CoA → CoA + H+ + 1,2-diisohexadecanoyl-sn-glycerol 3-phosphate (14-methyl-pentadecanoyl, iso-C16)  (cytosol)
   Genes: WW3_RS11885

89. isohexadecanoyl-phosphatidate cytidylyltransferase, EC 2.7.7.41
   CTP + H+ + 1,2-diisohexadecanoyl-sn-glycerol 3-phosphate (14-methyl-pentadecanoyl, iso-C16) → CDP-1,2-diisohexadecanoylglycerol (14-methyl-pentadecanoyl, iso-C16) + Diphosphate  (cytosol)
   Genes: WW3_RS09600

90. isohexadecanoyl-CDPdiacylglycerolsn-glycerol-3-phosphate 3-phosphatidyltransferase, EC 2.7.8.5
   CDP-1,2-diisohexadecanoylglycerol (14-methyl-pentadecanoyl, iso-C16) + Glycerol 3-phosphate → CMP + H+ + Phosphatidylglycerophosphate (14-methylpentadecanoyl, iso-C16)  (cytosol)
   Genes: WW3_RS09710

91. isoheptadecanoyl-glycerol-3-phosphate O-acyltransferase, EC 2.3.1.15
   Glycerol 3-phosphate + fa11coa, Iso-C17:0 CoA Isoheptadecanoyl-CoA → 1-isoheptadecanoyl-sn-glycerol 3-phosphate (15-methyl-hexadecanoyl, iso-C17) + CoA  (cytosol)
   Genes: WW3_RS09435 and WW3_RS10060

92. isoheptadecanoyl-1-acylglycerol-3-phosphate O-acyltransferase, EC 2.3.1.51
   1-isoheptadecanoyl-sn-glycerol 3-phosphate (15-methyl-hexadecanoyl, iso-C17) + fa11coa, Iso-C17:0 CoA Isoheptadecanoyl-CoA → CoA + 1,2-diisoheptadecanoyl-sn-glycerol 3-phosphate (15-methyl-hexadecanoyl, iso-C17)  (cytosol)
   Genes: WW3_RS11885

93. isoheptadecanoyl-phosphatidate cytidylyltransferase, EC 2.7.7.41
   CTP + H+ + 1,2-diisoheptadecanoyl-sn-glycerol 3-phosphate (15-methyl-hexadecanoyl, iso-C17) → CDP-1,2-diisoheptadecanoylglycerol (15-methyl-hexadecanoyl, iso-C17) + Diphosphate  (cytosol)
   Genes: WW3_RS09600

94. isoheptadecanoyl-CDPdiacylglycerolsn-glycerol-3-phosphate 3-phosphatidyltransferase, EC 2.7.8.5
   CDP-1,2-diisoheptadecanoylglycerol (15-methyl-hexadecanoyl, iso-C17) + Glycerol 3-phosphate → CMP + H+ + Phosphatidylglycerophosphate (15-methyl-hexadecanoyl, iso-C17)  (cytosol)
   Genes: WW3_RS09710

95. isoheptadecanoyl-Phosphatidylglycerophosphate phosphohydrolase, EC 3.1.3.27
   H2O + Phosphatidylglycerophosphate (15-methyl-hexadecanoyl, iso-C17) → Phosphatidylglycerol (15-methyl-hexadecanoyl, iso-C17) + phosphate  (cytosol)

96. isoheptadecanoyl-CDPdiacylglycerol-serine O-phosphatidyltransferase, EC 2.7.8.8
   CDP-1,2-diisoheptadecanoylglycerol (15-methyl-hexadecanoyl, iso-C17) + L-serine → CMP + H+ + Phosphatidylserine (15-methyl-hexadecanoyl, iso-C17)  (cytosol)

97. isoheptadecanoyl-phosphatidylserine decarboxylase, EC 4.1.1.65
   H+ + Phosphatidylserine (15-methyl-hexadecanoyl, iso-C17) → CO2 + Phosphatidylethanolamine (15-methyl-hexadecanoyl, iso-C17)  (cytosol)

98. isoheptadecanoyl-phosphatidic acid phosphatase, EC 3.1.3.4
   H2O + 1,2-diisoheptadecanoyl-sn-glycerol 3-phosphate (15-methyl-hexadecanoyl, iso-C17) → 1,2-Diisoheptadecanoyl-sn-glycerol + phosphate  (cytosol)

99. isoheptadecanoyl-Diacylglycerol kinase, EC 2.7.1.107
   1,2-Diisoheptadecanoyl-sn-glycerol + ATP → ADP + H+ + 1,2-diisoheptadecanoyl-sn-glycerol 3-phosphate (15-methyl-hexadecanoyl, iso-C17)  (cytosol)
   Genes: WW3_RS11090

100. glycerol-3-phosphate cytidylyltransferase, EC 2.7.7.39
   CTP + Glycerol 3-phosphate + H+ → CDPglycerol + Diphosphate  (cytosol)
   Genes: WW3_RS06850

101. Glycerol-3-Phosphate Dehydrogenase (NAD), EC 1.1.1.94
   Glycerol 3-phosphate + NAD+ ⇌ Dihydroxyacetone phosphate + H+ + NADH  (cytosol)
   Genes: WW3_RS10640

102. Alkaline Phosphatase, EC 3.1.3.1
   Dihydroxyacetone phosphate + H2O → glycerone + phosphate  (cytosol)
   Genes: WW3_RS16460

103. glycerol-3-phosphate dehydrogenase (NADP), EC 1.1.1.94
   Glycerol 3-phosphate + NADP+ → Dihydroxyacetone phosphate + H+ + NADPH  (cytosol)
   Genes: WW3_RS10640

104. glycerol-3-phosphate dehydrogenase (ubiquinone-8), EC 1.1.99.5
   Glycerol 3-phosphate + Ubiquinone-8 → Dihydroxyacetone phosphate + Ubiquinol-8  (cytosol)
   Genes: WW3_RS09795

105. glycerol-3-phosphate dehydrogenase (menaquinone-8), EC 1.1.99.5
   Glycerol 3-phosphate + Menaquinone 8 → Dihydroxyacetone phosphate + Menaquinol 8  (cytosol)
   Genes: WW3_RS09795

106. glycerol-3-phosphate dehydrogenase (demethylmenaquinone-8), EC 1.1.99.5
   2-Demethylmenaquinone 8 + Glycerol 3-phosphate → 2-Demethylmenaquinol 8 + Dihydroxyacetone phosphate  (cytosol)
   Genes: WW3_RS09795

107. glycerol 3 phosphate dehydrogenase FAD irreversible
   FAD + Glycerol 3-phosphate → Dihydroxyacetone phosphate + FADH2  (cytosol)
   Genes: WW3_RS09795

108. Phosphatidylserine syntase (n-C18:0), EC 2.7.8.8
   CDP-1,2-dioctadecanoylglycerol + L-serine → CMP + H+ + phosphatidylserine (dioctadecanoyl, n-C18:0)  (cytosol)

109. Phosphatidylserine decarboxylase (n-C18:0), EC 4.1.1.65
   H+ + phosphatidylserine (dioctadecanoyl, n-C18:0) → CO2 + phosphatidylethanolamine (dioctadecanoyl, n-C18:0)  (cytosol)

110. anteisopentadecanoyl-UDP-glucosyltransferase (monoglucosyl)
   1,2-Dianteisopentadecanoyl-sn-glycerol + UDPglucose ⇌ H+ + Monoglucosyl-1,2 dianteisopentadecanoylglycerol + UDP  (cytosol)
   Genes: WW3_RS08235

111. anteisopentadecanoyl-UDP-glucosyltransferase (diglucosyl)
   Monoglucosyl-1,2 dianteisopentadecanoylglycerol + UDPglucose ⇌ Diglucosyl-1,2 dianteisopentadecanoylglycerol + H+ + UDP  (cytosol)
   Genes: WW3_RS08235

112. 6-carboxyhexanoate-CoA ligase, EC 6.2.1.14
   ATP + CoA + Pimelate → AMP + Pimeloyl-CoA + Diphosphate  (cytosol)

113. diacylglycerol kinase (n-C12:0), EC 2.7.1.107
   1,2-Diacyl-sn-glycerol (didodecanoyl, n-C12:0) + ATP → ADP + H+ + 1,2-didodecanoyl-sn-glycerol 3-phosphate  (cytosol)
   Genes: WW3_RS11090

114. diacylglycerol kinase (n-C14:0), EC 2.7.1.107
   1,2-Diacyl-sn-glycerol (ditetradecanoyl, n-C14:0) + ATP → ADP + H+ + 1,2-ditetradecanoyl-sn-glycerol 3-phosphate  (cytosol)
   Genes: WW3_RS11090

115. diacylglycerol kinase (n-C14:1), EC 2.7.1.107
   1,2-Diacyl-sn-glycerol (ditetradec-7-enoyl, n-C14:1) + ATP → ADP + H+ + 1,2-ditetradec-7-enoyl-sn-glycerol 3-phosphate  (cytosol)
   Genes: WW3_RS11090

116. diacylglycerol kinase (n-C16:0), EC 2.7.1.107
   1,2-Diacyl-sn-glycerol (dihexadecanoyl, n-C16:0) + ATP → ADP + H+ + 1,2-dihexadecanoyl-sn-glycerol 3-phosphate  (cytosol)
   Genes: WW3_RS11090

117. diacylglycerol kinase (n-C16:1), EC 2.7.1.107
   1,2-Diacyl-sn-glycerol (dihexadec-9-enoyl, n-C16:1) + ATP → ADP + H+ + 1,2-dihexadec-9-enoyl-sn-glycerol 3-phosphate  (cytosol)
   Genes: WW3_RS11090

118. diacylglycerol kinase (n-C18:1), EC 2.7.1.107
   1,2-Diacyl-sn-glycerol (dioctadec-11-enoyl, n-C18:1) + ATP → ADP + H+ + 1,2-dioctadec-11-enoyl-sn-glycerol 3-phosphate  (cytosol)
   Genes: WW3_RS11090

119. Glycerophosphodiester Phosphodiesterase (Glycerophosphocholine), EC 3.1.4.2, 3.1.4.46
   sn-Glycero-3-phosphocholine + H2O → Choline + Glycerol 3-phosphate + H+  (cytosol)
   Genes: (WW3_RS17060 or WW3_RS08740) or (WW3_RS11855 or WW3_RS11825 or WW3_RS04865 or WW3_RS07960)

120. anteisopentadecanoyl-Diacylglycerol kinase, EC 2.7.1.107
   1,2-Dianteisopentadecanoyl-sn-glycerol + ATP → ADP + H+ + 1,2-dianteisopentadecanoyl-sn-glycerol 3-phosphate (12-methyl-tetradecanoyl, anteiso-C15)  (cytosol)
   Genes: WW3_RS11090

121. isohexadecanoyl-Diacylglycerol kinase, EC 2.7.1.107
   1,2-Diisohexadecanoyl-sn-glycerol + ATP → ADP + H+ + 1,2-diisohexadecanoyl-sn-glycerol 3-phosphate (14-methyl-pentadecanoyl, iso-C16)  (cytosol)
   Genes: WW3_RS11090

122. isopentadecanoyl-Diacylglycerol kinase, EC 2.7.1.107
   1,2-Diisopentadecanoyl-sn-glycerol + ATP → ADP + H+ + 1,2-diisopentadecanoyl-sn-glycerol 3-phosphate (13-methyl-tetradecanoyl, iso-C15)  (cytosol)
   Genes: WW3_RS11090

123. isotetradecanoyl-Diacylglycerol kinase, EC 2.7.1.107
   1,2-Diisotetradecanoyl-sn-glycerol + ATP → ADP + H+ + 1,2-diisotetradecanoyl-sn-glycerol 3-phosphate (12-methyl-tridecanoyl, iso-C14)  (cytosol)
   Genes: WW3_RS11090

124. Lysophospholipase L1 (2-acylglycerophosphoethanolamine, n-C12:0), EC 3.1.1.5
   1-Acyl-sn-glycero-3-phosphoethanolamine (n-C12:0) + H2O → laurate + sn-Glycero-3-phosphoethanolamine + H+  (cytosol)
   Genes: WW3_RS12065 or WW3_RS09800

125. Glycerophosphodiester phosphodiesterase (Glycerophosphoethanolamine), EC 3.1.4.46
   sn-Glycero-3-phosphoethanolamine + H2O → Ethanolamine + Glycerol 3-phosphate + H+  (cytosol)
   Genes: (WW3_RS08740 or WW3_RS17060) or (WW3_RS04865 or WW3_RS07960 or WW3_RS11825 or WW3_RS11855)

126. Lysophospholipase L1 (2-acylglycerophosphoethanolamine, n-C14:0), EC 3.1.1.5
   1-Acyl-sn-glycero-3-phosphoethanolamine (n-C14:0) + H2O → sn-Glycero-3-phosphoethanolamine + H+ + tetradecanoate (n-C14:0)  (cytosol)
   Genes: WW3_RS09800 or WW3_RS12065

127. Lysophospholipase L1 (2-acylglycerophosphoethanolamine, n-C14:1), EC 3.1.1.5
   1-Acyl-sn-glycero-3-phosphoethanolamine (n-C14:1) + H2O → sn-Glycero-3-phosphoethanolamine + H+ + tetradecenoate (n-C14:1)  (cytosol)
   Genes: WW3_RS09800 or WW3_RS12065

128. Lysophospholipase L1 (2-acylglycerophosphoethanolamine, n-C16:0), EC 3.1.1.5
   1-Acyl-sn-glycero-3-phosphoethanolamine (n-C16:0) + H2O → sn-Glycero-3-phosphoethanolamine + H+ + Hexadecanoate (n-C16:0)  (cytosol)
   Genes: WW3_RS09800 or WW3_RS12065

129. Lysophospholipase L1 (2-acylglycerophosphoethanolamine, n-C16:1), EC 3.1.1.5
   1-Acyl-sn-glycero-3-phosphoethanolamine (n-C16:1) + H2O → sn-Glycero-3-phosphoethanolamine + H+ + Hexadecenoate (n-C16:1)  (cytosol)
   Genes: WW3_RS09800 or WW3_RS12065

130. Lysophospholipase L1 (2-acylglycerophosphoethanolamine, n-C18:0), EC 3.1.1.5
   1-Acyl-sn-glycero-3-phosphoethanolamine (n-C18:0) + H2O → sn-Glycero-3-phosphoethanolamine + H+ + octadecanoate (n-C18:0)  (cytosol)
   Genes: WW3_RS12065 or WW3_RS09800

131. Lysophospholipase L1 (2-acylglycerophosphoethanolamine, n-C18:1), EC 3.1.1.5
   1-Acyl-sn-glycero-3-phosphoethanolamine (n-C18:1) + H2O → sn-Glycero-3-phosphoethanolamine + H+ + octadecenoate (n-C18:1)  (cytosol)
   Genes: WW3_RS09800 or WW3_RS12065

132. Lysophospholipase L1 (2-acylglycerophosphoglycerol, n-C12:0), EC 3.1.1.5
   1-Acyl-sn-glycero-3-phosphoglycerol (n-C12:0) + H2O → laurate + Glycerophosphoglycerol + H+  (cytosol)
   Genes: WW3_RS09800 or WW3_RS12065

133. Glycerophosphodiester phosphodiesterase (Glycerophosphoglycerol), EC 3.1.4.46
   Glycerophosphoglycerol + H2O → Glycerol 3-phosphate + Glycerol + H+  (cytosol)
   Genes: (WW3_RS08740 or WW3_RS17060) or (WW3_RS07960 or WW3_RS04865 or WW3_RS11855 or WW3_RS11825)

134. Lysophospholipase L1 (2-acylglycerophosphoglycerol, n-C14:0), EC 3.1.1.5
   1-Acyl-sn-glycero-3-phosphoglycerol (n-C14:0) + H2O → Glycerophosphoglycerol + H+ + tetradecanoate (n-C14:0)  (cytosol)
   Genes: WW3_RS12065 or WW3_RS09800

135. Lysophospholipase L1 (2-acylglycerophosphoglycerol, n-C14:1), EC 3.1.1.5
   1-Acyl-sn-glycero-3-phosphoglycerol (n-C14:1) + H2O → Glycerophosphoglycerol + H+ + tetradecenoate (n-C14:1)  (cytosol)
   Genes: WW3_RS09800 or WW3_RS12065

136. Lysophospholipase L1 (2-acylglycerophosphoglycerol, n-C16:0), EC 3.1.1.5
   1-Acyl-sn-glycero-3-phosphoglycerol (n-C16:0) + H2O → Glycerophosphoglycerol + H+ + Hexadecanoate (n-C16:0)  (cytosol)
   Genes: WW3_RS12065 or WW3_RS09800

137. Lysophospholipase L1 (2-acylglycerophosphoglycerol, n-C16:1), EC 3.1.1.5
   1-Acyl-sn-glycero-3-phosphoglycerol (n-C16:1) + H2O → Glycerophosphoglycerol + H+ + Hexadecenoate (n-C16:1)  (cytosol)
   Genes: WW3_RS09800 or WW3_RS12065

138. Lysophospholipase L1 (2-acylglycerophosphoglycerol, n-C18:0), EC 3.1.1.5
   1-Acyl-sn-glycero-3-phosphoglycerol (n-C18:0) + H2O → Glycerophosphoglycerol + H+ + octadecanoate (n-C18:0)  (cytosol)
   Genes: WW3_RS12065 or WW3_RS09800

139. Lysophospholipase L1 (2-acylglycerophosphoglycerol, n-C18:1), EC 3.1.1.5
   1-Acyl-sn-glycero-3-phosphoglycerol (n-C18:1) + H2O → Glycerophosphoglycerol + H+ + octadecenoate (n-C18:1)  (cytosol)
   Genes: WW3_RS12065 or WW3_RS09800

140. Lysophospholipase L2 (2-acylglycerophosphotidate, n-C12:0), EC 3.1.1.5
   2-dodecanoyl-sn-glycerol 3-phosphate + H2O → laurate + Glycerol 3-phosphate + 2 H+  (cytosol)
   Genes: WW3_RS09800 or WW3_RS12065

141. Lysophospholipase L2 (2-acylglycerophosphotidate, n-C14:0), EC 3.1.1.5
   2-tetradecanoyl-sn-glycerol 3-phosphate + H2O → Glycerol 3-phosphate + 2 H+ + tetradecanoate (n-C14:0)  (cytosol)
   Genes: WW3_RS09800 or WW3_RS12065

142. Lysophospholipase L2 (2-acylglycerophosphotidate, n-C14:1), EC 3.1.1.5
   2-tetradec-7-enoyl-sn-glycerol 3-phosphate + H2O → Glycerol 3-phosphate + 2 H+ + tetradecenoate (n-C14:1)  (cytosol)
   Genes: WW3_RS09800 or WW3_RS12065

143. Lysophospholipase L2 (2-acylglycerophosphotidate, n-C16:0), EC 3.1.1.5
   2-hexadecanoyl-sn-glycerol 3-phosphate + H2O → Glycerol 3-phosphate + 2 H+ + Hexadecanoate (n-C16:0)  (cytosol)
   Genes: WW3_RS09800 or WW3_RS12065

144. Lysophospholipase L2 (2-acylglycerophosphotidate, n-C16:1), EC 3.1.1.5
   2-hexadec-9-enoyl-sn-glycerol 3-phosphate + H2O → Glycerol 3-phosphate + 2 H+ + Hexadecenoate (n-C16:1)  (cytosol)
   Genes: WW3_RS12065 or WW3_RS09800

145. Lysophospholipase L2 (2-acylglycerophosphotidate, n-C18:0), EC 3.1.1.5
   2-octadecanoyl-sn-glycerol 3-phosphate + H2O → Glycerol 3-phosphate + 2 H+ + octadecanoate (n-C18:0)  (cytosol)
   Genes: WW3_RS09800 or WW3_RS12065

146. Lysophospholipase L2 (2-acylglycerophosphotidate, n-C18:1), EC 3.1.1.5
   2-octadec-11-enoyl-sn-glycerol 3-phosphate + H2O → Glycerol 3-phosphate + 2 H+ + octadecenoate (n-C18:1)  (cytosol)
   Genes: WW3_RS12065 or WW3_RS09800

147. Lysophospholipase L2 (2-acylglycerophosphoethanolamine, n-C12:0), EC 3.1.1.5
   2-Acyl-sn-glycero-3-phosphoethanolamine (n-C12:0) + H2O → laurate + sn-Glycero-3-phosphoethanolamine + H+  (cytosol)
   Genes: WW3_RS09800 or WW3_RS12065

148. Lysophospholipase L2 (2-acylglycerophosphoethanolamine, n-C14:0), EC 3.1.1.5
   2-Acyl-sn-glycero-3-phosphoethanolamine (n-C14:0) + H2O → sn-Glycero-3-phosphoethanolamine + H+ + tetradecanoate (n-C14:0)  (cytosol)
   Genes: WW3_RS12065 or WW3_RS09800

149. Lysophospholipase L2 (2-acylglycerophosphoethanolamine, n-C14:1), EC 3.1.1.5
   2-Acyl-sn-glycero-3-phosphoethanolamine (n-C14:1) + H2O → sn-Glycero-3-phosphoethanolamine + H+ + tetradecenoate (n-C14:1)  (cytosol)
   Genes: WW3_RS12065 or WW3_RS09800

150. Lysophospholipase L2 (2-acylglycerophosphoethanolamine, n-C16:0), EC 3.1.1.5
   2-Acyl-sn-glycero-3-phosphoethanolamine (n-C16:0) + H2O → sn-Glycero-3-phosphoethanolamine + H+ + Hexadecanoate (n-C16:0)  (cytosol)
   Genes: WW3_RS09800 or WW3_RS12065

151. Lysophospholipase L2 (2-acylglycerophosphoethanolamine, n-C16:1), EC 3.1.1.5
   2-Acyl-sn-glycero-3-phosphoethanolamine (n-C16:1) + H2O → sn-Glycero-3-phosphoethanolamine + H+ + Hexadecenoate (n-C16:1)  (cytosol)
   Genes: WW3_RS12065 or WW3_RS09800

152. Lysophospholipase L2 (2-acylglycerophosphoethanolamine, n-C18:0), EC 3.1.1.5
   2-Acyl-sn-glycero-3-phosphoethanolamine (n-C18:0) + H2O → sn-Glycero-3-phosphoethanolamine + H+ + octadecanoate (n-C18:0)  (cytosol)
   Genes: WW3_RS09800 or WW3_RS12065

153. Lysophospholipase L2 (2-acylglycerophosphoethanolamine, n-C18:1), EC 3.1.1.5
   2-Acyl-sn-glycero-3-phosphoethanolamine (n-C18:1) + H2O → sn-Glycero-3-phosphoethanolamine + H+ + octadecenoate (n-C18:1)  (cytosol)
   Genes: WW3_RS09800 or WW3_RS12065

154. Lysophospholipase L2 (2-acylglycerophosphoglycerol, n-C12:0), EC 3.1.1.5
   2-Acyl-sn-glycero-3-phosphoglycerol (n-C12:0) + H2O → laurate + Glycerophosphoglycerol + H+  (cytosol)
   Genes: WW3_RS12065 or WW3_RS09800

155. Lysophospholipase L2 (2-acylglycerophosphoglycerol, n-C14:0), EC 3.1.1.5
   2-Acyl-sn-glycero-3-phosphoglycerol (n-C14:0) + H2O → Glycerophosphoglycerol + H+ + tetradecanoate (n-C14:0)  (cytosol)
   Genes: WW3_RS09800 or WW3_RS12065

156. Lysophospholipase L2 (2-acylglycerophosphoglycerol, n-C14:1), EC 3.1.1.5
   2-Acyl-sn-glycero-3-phosphoglycerol (n-C14:1) + H2O → Glycerophosphoglycerol + H+ + tetradecenoate (n-C14:1)  (cytosol)
   Genes: WW3_RS12065 or WW3_RS09800

157. Lysophospholipase L2 (2-acylglycerophosphoglycerol, n-C16:0), EC 3.1.1.5
   2-Acyl-sn-glycero-3-phosphoglycerol (n-C16:0) + H2O → Glycerophosphoglycerol + H+ + Hexadecanoate (n-C16:0)  (cytosol)
   Genes: WW3_RS09800 or WW3_RS12065

158. Lysophospholipase L2 (2-acylglycerophosphoglycerol, n-C16:1), EC 3.1.1.5
   2-Acyl-sn-glycero-3-phosphoglycerol (n-C16:1) + H2O → Glycerophosphoglycerol + H+ + Hexadecenoate (n-C16:1)  (cytosol)
   Genes: WW3_RS12065 or WW3_RS09800

159. Lysophospholipase L2 (2-acylglycerophosphoglycerol, n-C18:0), EC 3.1.1.5
   2-Acyl-sn-glycero-3-phosphoglycerol (n-C18:0) + H2O → Glycerophosphoglycerol + H+ + octadecanoate (n-C18:0)  (cytosol)
   Genes: WW3_RS09800 or WW3_RS12065

160. Lysophospholipase L2 (2-acylglycerophosphoglycerol, n-C18:1), EC 3.1.1.5
   2-Acyl-sn-glycero-3-phosphoglycerol (n-C18:1) + H2O → Glycerophosphoglycerol + H+ + octadecenoate (n-C18:1)  (cytosol)
   Genes: WW3_RS12065 or WW3_RS09800

Subsystem: Glycerophospholipid metabolism